Cardiolipin Biosynthesis CL(16:0/18:2(9Z,12Z)/18:1(11Z)/18:2(9Z,12Z)) (SMP0077472, PW078488)

Organism: Bos taurus
Category: Metabolic

Reactions
1. NADH + Dihydroxyacetone phosphate + Hydrogen Ion => NAD + Glycerol 3-phosphate; catalyst: Glycerol-3-phosphate dehydrogenase [NAD(+)], cytoplasmic (GPD1)
2. Palmityl-CoA + Glycerol 3-phosphate => Coenzyme A + LPA(16:0/0:0); catalyst: Dihydroxyacetone phosphate acyltransferase (GNPAT)
3. Linoleoyl-CoA + LPA(16:0/0:0) => Coenzyme A + PA(16:0/18:2(9Z,12Z)); catalyst: 1-acyl-sn-glycerol-3-phosphate acyltransferase delta (AGPAT4)
4. Transport: PA(16:0/18:2(9Z,12Z)) [Mitochondrial Outer Membrane] => PA(16:0/18:2(9Z,12Z)) [Mitochondrial Inner Membrane]
5. Cytidine triphosphate + PA(16:0/18:2(9Z,12Z)) => CDP-DG(16:0/18:2(9Z,12Z)) + Pyrophosphate; catalyst: Phosphatidate cytidylyltransferase 2 (CDS2); EC 2.7.7.41
6. CDP-DG(16:0/18:2(9Z,12Z)) + Glycerol 3-phosphate => Cytidine monophosphate + PGP(16:0/18:2(9Z,12Z)); catalyst: CDP-diacylglycerol--glycerol-3-phosphate 3-phosphatidyltransferase, mitochondrial (PGS1); EC 2.7.8.5
7. Water + PGP(16:0/18:2(9Z,12Z)) => PG(16:0/18:2(9Z,12Z)) + Phosphate; catalyst: Protein tyrosine phosphatase, mitochondrial 1 (PTPMT1)
8. PG(16:0/18:2(9Z,12Z)) + CDP-DG(18:1(11Z)/18:2(9Z,12Z)) => Cytidine monophosphate + CL(16:0/18:2(9Z,12Z)/18:1(11Z)/18:2(9Z,12Z)); catalyst: CRLS1 protein (CRLS1)

Linked pathways
Glycolysis via Dihydroxyacetone phosphate

Proteins
Glycerol-3-phosphate dehydrogenase [NAD(+)], cytoplasmic (GPD1, Q5EA88); Phosphatidate cytidylyltransferase 2 (CDS2, A0JNC1); Dihydroxyacetone phosphate acyltransferase (GNPAT, A4IF87); CDP-diacylglycerol--glycerol-3-phosphate 3-phosphatidyltransferase, mitochondrial (PGS1, Q2KJ28); CRLS1 protein (CRLS1, A5PJS7); Protein tyrosine phosphatase, mitochondrial 1 (PTPMT1, Q2NKZ7); 1-acyl-sn-glycerol-3-phosphate acyltransferase delta (AGPAT4, Q5E9R2)

Metabolites
CDP-DG(16:0/18:2(9Z,12Z)); CDP-DG(18:1(11Z)/18:2(9Z,12Z)); CL(16:0/18:2(9Z,12Z)/18:1(11Z)/18:2(9Z,12Z)); Coenzyme A; Cytidine monophosphate; Cytidine triphosphate; Dihydroxyacetone phosphate; Glycerol 3-phosphate; Hydrogen Ion; LPA(16:0/0:0); Linoleoyl-CoA; NAD; NADH; PA(16:0/18:2(9Z,12Z)); PG(16:0/18:2(9Z,12Z)); PGP(16:0/18:2(9Z,12Z)); Palmityl-CoA; Phosphate; Pyrophosphate; Water

Description
Cardiolipin (CL) is an important component of the inner mitochondrial membrane where it constitutes about 20% of the total lipid composition. It is essential for the optimal function of numerous enzymes that are involved in mitochondrial energy metabolism. (Wikipedia) Cardiolipin biosynthesis occurs mainly in the mitochondria, but there also exists an alternative synthesis route for CDP-diacylglycerol that takes place in the endoplasmic reticulum. This second route may supplement this pathway. All membrane-localized enzymes are coloured dark green in the image. First, dihydroxyacetone phosphate (or glycerone phosphate) from glycolysis is used by the cytosolic enzyme glycerol-3-phosphate dehydrogenase [NAD(+)] to synthesize sn-glycerol 3-phosphate. Second, the mitochondrial outer membrane enzyme glycerol-3-phosphate acyltransferase esterifies an acyl-group to the sn-1 position of sn-glycerol 3-phosphate to form 1-acyl-sn-glycerol 3-phosphate (lysophosphatidic acid or LPA). Third, the enzyme 1-acyl-sn-glycerol-3-phosphate acyltransferase converts LPA into phosphatidic acid (PA or 1,2-diacyl-sn-glycerol 3-phosphate) by esterifying an acyl-group to the sn-2 position of the glycerol backbone. PA is then transferred to the inner mitochondrial membrane to continue cardiolipin synthesis. Fourth, magnesium-dependent phosphatidate cytidylyltransferase catalyzes the conversion of PA into CDP-diacylglycerol. Fifth, CDP-diacylglycerol--glycerol-3-phosphate 3-phosphatidyltransferase synthesizes phosphatidylglycerophosphate (PGP). Sixth, phosphatidylglycerophosphatase and protein-tyrosine phosphatase dephosphorylates PGP to form phosphatidylglycerol (PG). Last, cardiolipin synthase catalyzes the synthesis of cardiolipin by transferring a phosphatidyl group from a second CDP-diacylglycerol to PG. It requires a divalent metal cation cofactor.